pyridine nucleotide cycling (plants) in an organism or community that the file does not name
Subsystem of filtered-Reactions.tbl (DriesClose/Validation-PaRMMoSaHN), a genome-scale metabolic model of an organism or community that the file does not name. It holds 4 reactions and 2 genes.

1. deamido-NAD+:ammonia ligase (AMP-forming) (rxn00138_c0), EC 6.3.5.1
   NH3 + ATP + Deamido-NAD -> 2 H+ + NAD + AMP + PPi  (cytosol)
   Genes: BPNJPA_10820

2. Deamido-NAD+:L-glutamine amido-ligase (AMP-forming) (rxn00190_c0), EC 6.3.5.1
   H2O + ATP + L-Glutamine + Deamido-NAD -> 2 H+ + NAD + L-Glutamate + AMP + PPi  (cytosol)
   Genes: BPNJPA_10820

3. Nicotinate D-ribonucleotide:diphosphate phosphoribosyltransferase (rxn01265_c0), EC 6.3.4.21, 2.4.2.11
   PRPP + Niacin -> PPi + Nicotinate ribonucleotide  (cytosol)
   Genes: BPNJPA_02240

4. nicotinic acid mononucleotide pyrophosphorylase (rxn08981_c0), EC 6.3.4.21, 2.4.2.11
   H2O + ATP + PRPP + Niacin -> H+ + ADP + Phosphate + PPi + Nicotinate ribonucleotide  (cytosol)
   Genes: BPNJPA_02240

Genes: BPNJPA_10820, BPNJPA_02240